Gut microbiome atlas model msp_0299: Glycerolipid metabolism
Organism: [Eubacterium] ramulus (metagenomic species pangenome msp_0299)
12 reactions.
The model file names no subsystems; reactions are grouped by the subsystem or pathway that their identifiers have in BiGG, VMH, KEGG or MetaCyc, so a group may be only a fragment of its pathway.

1. Glycerol:NAD+ oxidoreductase (rxn00763), EC 1.1.1.1, 1.1.1.2, 1.1.1.21, 1.1.1.72
   NADH + H+ + D-Glyceraldehyde → NAD + Glycerol  (cytosol)

2. ATP:glycerol 3-phosphotransferase (rxn00615), EC 2.7.1.30
   ATP + Glycerol → ADP + Glycerol-3-phosphate  (cytosol)

3. acyl-CoA:sn-glycerol-3-phosphate 1-O-acyltransferase (rxn05901), EC 2.3.1.15
   Glycerol-3-phosphate + Acyl-CoA → CoA + 1-Acyl-sn-glycerol 3-phosphate  (cytosol)

4. 1-acylglycerol-3-phosphate O-acyltransferase (rxn06140), EC 2.3.1.51
   1-Acyl-sn-glycerol 3-phosphate + Acyl-CoA → CoA + 1,2-diacyl-sn-glycerol 3-phosphate  (cytosol)

5. Glycerol:NADP+ oxidoreductase (rxn00765), EC 1.1.1.1, 1.1.1.2, 1.1.1.21, 1.1.1.72
   NADPH + H+ + D-Glyceraldehyde → NADP + Glycerol  (cytosol)

6. propane-1,3-diol:NAD+ 1-oxidoreductase (rxn02235), EC 1.1.1.202
   NADH + H+ + 3-Hydroxypropanal → NAD + 1,3-Propanediol  (cytosol)

7. Phosphatidylglycerol:membrane-derived-oligosaccharide-D-glucose (rxn06850), EC 2.7.8.20
   Phosphatidylglycerol + Diglucosyl-diacylglycerol ⇌ 1,2-Diacyl-sn-glycerol + Glycerophosphoglycoglycerolipid  (cytosol)

8. ATP:1,2-diacylglycerol 3-phosphotransferase (rxn06139), EC 2.7.1.107
   ATP + 1,2-Diacyl-sn-glycerol → ADP + 1,2-diacyl-sn-glycerol 3-phosphate  (cytosol)

9. 1,2-Diacyl-sn-glycerol acylhydrolase (rxn06217), EC 3.1.1.3, 3.1.1.79
   H2O + 1,2-Diacyl-sn-glycerol → Carboxylic acid + H+ + Glyceride  (cytosol)

10. Glycerol-ester acylhydrolase (rxn00983), EC 3.1.1.23, 3.1.1.79
   H2O + Glyceride → Carboxylic acid + H+ + Glycerol  (cytosol)

11. UDPglucose:1,2-diacylglycerol 3-D-glucosyltransferase (rxn06219), EC 2.4.1.157
   UDP-glucose + 1,2-Diacyl-sn-glycerol ⇌ UDP + Glcbeta1->3acyl2Gro  (cytosol)

12. Digalactosyl-diacylglycerol galactohydrolase (rxn11609), EC 3.2.1.22
   H2O + DGDG → Galactose + MGDG  (cytosol)